Vitamin B6 metabolism in Streptococcus agalactiae GB00555
Subsystem of AGORA2 Streptococcus agalactiae GB00555, a genome-scale metabolic model of Streptococcus agalactiae GB00555, version 2.01. It holds 6 reactions and 6 genes.

1. Pyridoxine biosynthesis glutamine amidotransferase, EC 2.4.2.-
   Glyceraldehyde 3-phosphate + L-glutamine + D-ribulose 5-phosphate(2-) → L-glutamate + 3 H2O + H+ + phosphate + Pyridoxal 5-phosphate  (cytosol)

2. O-Phospho-4-hydroxy-L-threonine:2-oxoglutarate aminotransferase, EC 2.6.1.52
   L-glutamate + 2-Oxo-3-hydroxy-4-phosphobutanoate ⇌ 2-Oxoglutarate + O-Phospho-4-hydroxy-L-threonine  (cytosol)
   Genes: 1154919.3.161.peg or 1154919.3.162.peg

3. 4-Hydroxy-L-threonine synthase, EC 4.2.3.1
   H2O + O-Phospho-4-hydroxy-L-threonine → 4-Hydroxy-L-threonine + phosphate  (cytosol)
   Genes: WP_001029137.1 or SAG0328_RS113035

4. Pyridoxamine Kinase, EC 2.7.1.35
   ATP + Pyridoxamine → ADP + H+ + Pyridoxamine 5-phosphate  (cytosol)
   Genes: SAG0328_RS115440 or WP_001220328.1

5. Pyridoxal Kinase, EC 2.7.1.35
   ATP + Pyridoxal → ADP + H+ + Pyridoxal 5-phosphate  (cytosol)
   Genes: WP_001220328.1 or SAG0328_RS115440

6. Pyridoxine Kinase, EC 2.7.1.35
   ATP + Pyridoxine → ADP + H+ + Pyridoxine 5-phosphate  (cytosol)
   Genes: WP_001220328.1 or SAG0328_RS115440